Pathway: Metabolic pathways - Corynebacterium sp. SCR221107 (part 2 of 6)
KEGG pathway cors01100
Organism: Corynebacterium sp. SCR221107 (Prokaryotes > Bacteria > Actinomycetota > Corynebacterium)
Genes are placed on KEGG's reference pathway by orthology. The organism may not use every step.

Methionine biosynthesis, aspartate => homoserine => methionine (module M00017, complete in this genome):
9) L-Homocysteine <=> L-Methionine. 5-Methyltetrahydrofolate + L-Homocysteine <=> Tetrahydrofolate + L-Methionine (R00946, EC 2.1.1.13). Catalysed by 5-methyltetrahydrofolate--homocysteine methyltransferase: metH (PAB09_07060).

C5 isoprenoid biosynthesis, non-mevalonate pathway (module M00096, complete in this genome):
1) D-Glyceraldehyde 3-phosphate + Pyruvate <=> 1-Deoxy-D-xylulose 5-phosphate. Pyruvate + D-Glyceraldehyde 3-phosphate <=> 1-Deoxy-D-xylulose 5-phosphate + CO2 (R05636, EC 2.2.1.7). Catalysed by 1-deoxy-D-xylulose-5-phosphate synthase: dxs (PAB09_07835).
2) 1-Deoxy-D-xylulose 5-phosphate <=> 2-C-Methyl-D-erythritol 4-phosphate. 2-C-Methyl-D-erythritol 4-phosphate + NADP+ <=> 1-Deoxy-D-xylulose 5-phosphate + NADPH + H+ (R05688, EC 1.1.1.267). Catalysed by 1-deoxy-D-xylulose-5-phosphate reductoisomerase: dxr (PAB09_08330).
3) 2-C-Methyl-D-erythritol 4-phosphate <=> 4-(Cytidine 5'-diphospho)-2-C-methyl-D-erythritol. 2-C-Methyl-D-erythritol 4-phosphate + CTP <=> 4-(Cytidine 5'-diphospho)-2-C-methyl-D-erythritol + Diphosphate (R05633, EC 2.7.7.60). Catalysed by 2-C-methyl-D-erythritol 4-phosphate cytidylyltransferase: ispD (PAB09_10935).
4) 4-(Cytidine 5'-diphospho)-2-C-methyl-D-erythritol <=> 2-Phospho-4-(cytidine 5'-diphospho)-2-C-methyl-D-erythritol. 4-(Cytidine 5'-diphospho)-2-C-methyl-D-erythritol + ATP <=> 2-Phospho-4-(cytidine 5'-diphospho)-2-C-methyl-D-erythritol + ADP (R05634, EC 2.7.1.148). Catalysed by 4-diphosphocytidyl-2-C-methyl-D-erythritol kinase: PAB09_04575.
5) 2-Phospho-4-(cytidine 5'-diphospho)-2-C-methyl-D-erythritol <=> 2-C-Methyl-D-erythritol 2,4-cyclodiphosphate. 2-Phospho-4-(cytidine 5'-diphospho)-2-C-methyl-D-erythritol <=> 2-C-Methyl-D-erythritol 2,4-cyclodiphosphate + CMP (R05637, EC 4.6.1.12). Catalysed by 2-C-methyl-D-erythritol 2,4-cyclodiphosphate synthase: ispF (PAB09_10930).
6) 2-C-Methyl-D-erythritol 2,4-cyclodiphosphate <=> 1-Hydroxy-2-methyl-2-butenyl 4-diphosphate. 2-C-Methyl-D-erythritol 2,4-cyclodiphosphate + 2 Reduced ferredoxin <=> 1-Hydroxy-2-methyl-2-butenyl 4-diphosphate + H2O + 2 Oxidized ferredoxin (R08689, EC 1.17.7.1). Catalysed by (E)-4-hydroxy-3-methylbut-2-enyl-diphosphate synthase: ispG (PAB09_08320). Alternatively: 1-Hydroxy-2-methyl-2-butenyl 4-diphosphate + H2O + Oxidized flavodoxin <=> 2-C-Methyl-D-erythritol 2,4-cyclodiphosphate + Reduced flavodoxin (R10859, EC 1.17.7.3). Catalysed by (E)-4-hydroxy-3-methylbut-2-enyl-diphosphate synthase: ispG.
7) 1-Hydroxy-2-methyl-2-butenyl 4-diphosphate <=> Isopentenyl diphosphate. 1-Hydroxy-2-methyl-2-butenyl 4-diphosphate + 2 Reduced ferredoxin + 2 H+ <=> Isopentenyl diphosphate + 2 Oxidized ferredoxin + H2O (R05884, EC 1.17.7.4). Catalysed by 4-hydroxy-3-methylbut-2-en-1-yl diphosphate reductase: PAB09_05010.
8) Isopentenyl diphosphate <=> Dimethylallyl diphosphate (R01123, EC 5.3.3.2). Catalysed by isopentenyl-diphosphate Delta-isomerase: idi (PAB09_09665).

Deoxyribonucleotide biosynthesis, ADP/GDP/CDP/UDP => dATP/dGTP/dCTP/dUTP (module M00053, complete in this genome):
1) ADP <=> dADP. dADP + Thioredoxin disulfide + H2O <=> Thioredoxin + ADP (R02017, EC 1.17.4.1). Catalysed by ribonucleoside-diphosphate reductase alpha chain: nrdE (PAB09_10430); ribonucleoside-diphosphate reductase beta chain: nrdF (PAB09_10420).
2) dADP <=> dATP. ATP + dADP <=> ADP + dATP (R01137, EC 2.7.4.6). Catalysed by nucleoside-diphosphate kinase: ndk (PAB09_09880).
3) New starting compound: GDP <=> dGDP. dGDP + Thioredoxin disulfide + H2O <=> GDP + Thioredoxin (R02019, EC 1.17.4.1). Catalysed by ribonucleoside-diphosphate reductase alpha chain: nrdE; ribonucleoside-diphosphate reductase beta chain: nrdF.
4) dGDP <=> dGTP. ATP + dGDP <=> ADP + dGTP (R01857, EC 2.7.4.6). Catalysed by nucleoside-diphosphate kinase: ndk.
5) New starting compound: CDP <=> dCDP. dCDP + Thioredoxin disulfide + H2O <=> Thioredoxin + CDP (R02024, EC 1.17.4.1). Catalysed by ribonucleoside-diphosphate reductase alpha chain: nrdE; ribonucleoside-diphosphate reductase beta chain: nrdF.
6) dCDP <=> dCTP. ATP + dCDP <=> ADP + dCTP (R02326, EC 2.7.4.6). Catalysed by nucleoside-diphosphate kinase: ndk.
7) New starting compound: UDP <=> dUDP. dUDP + Thioredoxin disulfide + H2O <=> Thioredoxin + UDP (R02018, EC 1.17.4.1). Catalysed by ribonucleoside-diphosphate reductase alpha chain: nrdE; ribonucleoside-diphosphate reductase beta chain: nrdF.
8) dUDP <=> dUTP. ATP + dUDP <=> ADP + dUTP (R02331, EC 2.7.4.6). Catalysed by nucleoside-diphosphate kinase: ndk.

Shikimate pathway, phosphoenolpyruvate + erythrose-4P => chorismate (module M00022, complete in this genome):
1) Phosphoenolpyruvate + D-Erythrose 4-phosphate <=> 2-Dehydro-3-deoxy-D-arabino-heptonate 7-phosphate. Phosphoenolpyruvate + D-Erythrose 4-phosphate + H2O <=> 2-Dehydro-3-deoxy-D-arabino-heptonate 7-phosphate + Orthophosphate (R01826, EC 2.5.1.54). Catalysed by 3-deoxy-7-phosphoheptulonate synthase: PAB09_08950.
2) 2-Dehydro-3-deoxy-D-arabino-heptonate 7-phosphate <=> 3-Dehydroquinate. 2-Dehydro-3-deoxy-D-arabino-heptonate 7-phosphate <=> 3-Dehydroquinate + Orthophosphate (R03083, EC 4.2.3.4). Catalysed by 3-dehydroquinate synthase: aroB (PAB09_07535).
3) 3-Dehydroquinate <=> 3-Dehydroshikimate. 3-Dehydroquinate <=> 3-Dehydroshikimate + H2O (R03084, EC 4.2.1.10). Catalysed by 3-dehydroquinate dehydratase II: aroQ (PAB09_07530).
4) 3-Dehydroshikimate <=> Shikimate. Shikimate + NADP+ <=> 3-Dehydroshikimate + NADPH + H+ (R02413, EC 1.1.1.25). Catalysed by shikimate dehydrogenase: PAB09_05410.
5) Shikimate <=> Shikimate 3-phosphate. ATP + Shikimate <=> ADP + Shikimate 3-phosphate (R02412, EC 2.7.1.71). Catalysed by shikimate kinase: PAB09_07540.
6) Shikimate 3-phosphate <=> 5-O-(1-Carboxyvinyl)-3-phosphoshikimate. Phosphoenolpyruvate + Shikimate 3-phosphate <=> Orthophosphate + 5-O-(1-Carboxyvinyl)-3-phosphoshikimate (R03460, EC 2.5.1.19). Catalysed by 3-phosphoshikimate 1-carboxyvinyltransferase: aroA (PAB09_03225).
7) 5-O-(1-Carboxyvinyl)-3-phosphoshikimate <=> Chorismate. 5-O-(1-Carboxyvinyl)-3-phosphoshikimate <=> Chorismate + Orthophosphate (R01714, EC 4.2.3.5). Catalysed by chorismate synthase: aroC (PAB09_07545).

Pyrimidine deoxyribonucleotide biosynthesis, UDP => dTTP (module M00938, complete in this genome):
1) UDP <=> dUDP. Reaction R02018 (nrdE, nrdF), as in step 7 of module M00053.
2) dUDP <=> dUTP. Reaction R02331 (ndk), as in step 8 of module M00053.
3) dUTP <=> dUMP. dUTP + H2O <=> dUMP + Diphosphate (R02100, EC 3.6.1.23). Catalysed by dUTP diphosphatase: dut (PAB09_07860).
4) dUMP <=> dTMP. dUMP + 5,10-Methylenetetrahydrofolate <=> Dihydrofolate + dTMP (R02101, EC 2.1.1.45). Catalysed by thymidylate synthase: PAB09_04290. Alternatively: 5,10-Methylenetetrahydrofolate + dUMP + NADPH + H+ <=> Tetrahydrofolate + dTMP + NADP+ (R06613, EC 2.1.1.148). Catalysed by thymidylate synthase (FAD): thyX (PAB09_08150).
5) dTMP <=> dTDP. ATP + dTMP <=> ADP + dTDP (R02094, EC 2.7.4.9). Catalysed by dTMP kinase: PAB09_03155.
6) dTDP <=> dTTP. ATP + dTDP <=> ADP + dTTP (R02093, EC 2.7.4.6). Catalysed by nucleoside-diphosphate kinase: ndk.

UDP-MurNAc biosynthesis, Fru-6P => UDP-MurNAc (module M00995, complete in this genome):
1) D-Fructose 6-phosphate <=> D-Glucosamine 6-phosphate. L-Glutamine + D-Fructose 6-phosphate <=> L-Glutamate + D-Glucosamine 6-phosphate (R00768, EC 2.6.1.16). Catalysed by glutamine---fructose-6-phosphate transaminase (isomerizing): glmS (PAB09_09445).
2) D-Glucosamine 6-phosphate <=> alpha-D-Glucosamine 1-phosphate. alpha-D-Glucosamine 1-phosphate <=> D-Glucosamine 6-phosphate (R02060, EC 5.4.2.10). Catalysed by phosphoglucosamine mutase: glmM (PAB09_02600).
3) alpha-D-Glucosamine 1-phosphate <=> N-Acetyl-alpha-D-glucosamine 1-phosphate. Acetyl-CoA + alpha-D-Glucosamine 1-phosphate <=> CoA + N-Acetyl-alpha-D-glucosamine 1-phosphate (R05332, EC 2.3.1.157). Catalysed by bifunctional UDP-N-acetylglucosamine pyrophosphorylase / glucosamine-1-phosphate N-acetyltransferase: glmU (PAB09_04795).
4) N-Acetyl-alpha-D-glucosamine 1-phosphate <=> UDP-N-acetyl-alpha-D-glucosamine. UTP + N-Acetyl-alpha-D-glucosamine 1-phosphate <=> Diphosphate + UDP-N-acetyl-alpha-D-glucosamine (R00416, EC 2.7.7.23). Catalysed by bifunctional UDP-N-acetylglucosamine pyrophosphorylase / glucosamine-1-phosphate N-acetyltransferase: glmU.
5) UDP-N-acetyl-alpha-D-glucosamine <=> UDP-N-acetyl-3-(1-carboxyvinyl)-D-glucosamine. Phosphoenolpyruvate + UDP-N-acetyl-alpha-D-glucosamine <=> UDP-N-acetyl-3-(1-carboxyvinyl)-D-glucosamine + Orthophosphate (R00660, EC 2.5.1.7). Catalysed by UDP-N-acetylglucosamine 1-carboxyvinyltransferase: murA (PAB09_10525).
6) UDP-N-acetyl-3-(1-carboxyvinyl)-D-glucosamine <=> UDP-N-acetylmuramate. UDP-N-acetylmuramate + NAD+ <=> UDP-N-acetyl-3-(1-carboxyvinyl)-D-glucosamine + NADH + H+ (R03191, EC 1.3.1.98). Catalysed by UDP-N-acetylmuramate dehydrogenase: PAB09_01720. Alternatively: UDP-N-acetylmuramate + NADP+ <=> UDP-N-acetyl-3-(1-carboxyvinyl)-D-glucosamine + NADPH + H+ (R03192, EC 1.3.1.98). Catalysed by UDP-N-acetylmuramate dehydrogenase: PAB09_01720.

Tryptophan biosynthesis, chorismate => tryptophan (module M00023, complete in this genome):
1) Chorismate <=> Anthranilate. Chorismate + Ammonia <=> Anthranilate + Pyruvate + H2O (R00985, EC 4.1.3.27). Catalysed by anthranilate synthase component I: PAB09_13030; anthranilate synthase component II: PAB09_13035. Alternatively: Chorismate + L-Glutamine <=> Anthranilate + Pyruvate + L-Glutamate (R00986, EC 4.1.3.27). Catalysed by anthranilate synthase component I: PAB09_13030; anthranilate synthase component II: PAB09_13035.
2) Anthranilate <=> N-(5-Phospho-D-ribosyl)anthranilate. N-(5-Phospho-D-ribosyl)anthranilate + Diphosphate <=> Anthranilate + 5-Phospho-alpha-D-ribose 1-diphosphate (R01073, EC 2.4.2.18). Catalysed by anthranilate phosphoribosyltransferase: trpD (PAB09_13040).
3) N-(5-Phospho-D-ribosyl)anthranilate <=> 1-(2-Carboxyphenylamino)-1-deoxy-D-ribulose 5-phosphate (R03509, EC 5.3.1.24). Catalysed by indole-3-glycerol phosphate synthase / phosphoribosylanthranilate isomerase: trpCF (PAB09_13045); phosphoribosyl isomerase A: priA.
4) 1-(2-Carboxyphenylamino)-1-deoxy-D-ribulose 5-phosphate <=> Indoleglycerol phosphate. 1-(2-Carboxyphenylamino)-1-deoxy-D-ribulose 5-phosphate <=> Indoleglycerol phosphate + CO2 + H2O (R03508, EC 4.1.1.48). Catalysed by indole-3-glycerol phosphate synthase: trpC (PAB09_08610); indole-3-glycerol phosphate synthase / phosphoribosylanthranilate isomerase: trpCF.
5) Indoleglycerol phosphate <=> L-Tryptophan. L-Serine + Indoleglycerol phosphate <=> L-Tryptophan + D-Glyceraldehyde 3-phosphate + H2O (R02722, EC 4.2.1.20). Catalysed by tryptophan synthase alpha chain: trpA (PAB09_13055); tryptophan synthase beta chain: trpB (PAB09_13025), trpB (PAB09_13050).

Glyoxylate cycle (module M00012, complete in this genome):
1) Acetyl-CoA + Oxaloacetate <=> Citrate. Reaction R00351 (PAB09_04215), as in step 1 of module M00009.
2) Citrate <=> cis-Aconitate. Reaction R01325 (can), as in step 2 of module M00009.
3) cis-Aconitate <=> Isocitrate. Reaction R01900 (can), as in step 2 of module M00009.
4) Isocitrate <=> Glyoxylate. Isocitrate <=> Succinate + Glyoxylate (R00479, EC 4.1.3.1). Catalysed by isocitrate/methylisocitrate lyase: aceA (PAB09_04635).
5) Acetyl-CoA + Glyoxylate <=> (S)-Malate. (S)-Malate + CoA <=> Acetyl-CoA + H2O + Glyoxylate (R00472, EC 2.3.3.9). Catalysed by malate synthase: glcB (PAB09_04630).
6) (S)-Malate <=> Oxaloacetate. Reaction R00342 (PAB09_09920), as in step 10 of module M00009.

Mycolic acid biosynthesis, meromycolic acid + alpha-carboxyacyl-CoA + trehalose => TMM => TDM/mAGP/GMM (module M00887, complete in this genome):
1) Very-long-chain acyl-CoA <=> Very-long-chain alpha-carboxyacyl-CoA. ATP + Very-long-chain acyl-CoA + HCO3- <=> ADP + Orthophosphate + Very-long-chain alpha-carboxyacyl-CoA (R13256, EC 6.4.1.-). Catalysed by acetyl-CoA/propionyl-CoA/long-chain acyl-CoA carboxylase, biotin carboxylase, biotin carboxyl carrier protein: PAB09_02985; long-chain acyl-CoA carboxylase carboxyl transferase subunit: PAB09_12095; propionyl-CoA/long-chain acyl-CoA carboxylase carboxyl transferase subunit: PAB09_03020, PAB09_03025; acyl-CoA carboxylase epsilon subunit: PAB09_03015.
2) New starting compound: Meromycolic acid <=> Meromycoloyl-[acp Pks13]. ATP + Meromycolic acid + Acyl-carrier protein <=> AMP + Diphosphate + Meromycoloyl-[acp Pks13] (R13274, EC 6.2.1.-). Catalysed by fatty acyl-AMP ligase FadD32: PAB09_12125.
3) Meromycoloyl-[acp Pks13] + Very-long-chain alpha-carboxyacyl-CoA + alpha,alpha-Trehalose <=> Trehalose mycolic-beta-ketoester. Meromycoloyl-[acp] + Very-long-chain alpha-carboxyacyl-CoA + alpha,alpha-Trehalose <=> Trehalose mycolic-beta-ketoester + CoA + CO2 + Acyl-carrier protein (R13275). Catalysed by polyketide synthase 13: pks13 (PAB09_12100).
4) Trehalose mycolic-beta-ketoester <=> Trehalose monomycolate. Trehalose monomycolate + NADP+ <=> Trehalose mycolic-beta-ketoester + NADPH + H+ (R13276). Catalysed by mycolic acid reductase: cmrA (PAB09_10135).
5) Trehalose monomycolate <=> Trehalose dimycolate. 2 Trehalose monomycolate <=> alpha,alpha-Trehalose + Trehalose dimycolate (R13277, EC 2.3.1.122). Catalysed by diacylglycerol O-acyltransferase / trehalose O-mycolyltransferase / mycolyltransferase Ag85: PAB09_12150.
6) From the product of step 4: Trehalose monomycolate <=> mAGP. Trehalose monomycolate + AGP <=> alpha,alpha-Trehalose + mAGP (R13278, EC 2.3.1.-). Catalysed by diacylglycerol O-acyltransferase / trehalose O-mycolyltransferase / mycolyltransferase Ag85: PAB09_12150.
7) From the product of step 4: Trehalose monomycolate + D-Glucose <=> Glucose monomycolate. Trehalose monomycolate + D-Glucose <=> alpha,alpha-Trehalose + Glucose monomycolate (R13280, EC 2.3.1.-). Catalysed by diacylglycerol O-acyltransferase / trehalose O-mycolyltransferase / mycolyltransferase Ag85: PAB09_12150.

Ornithine biosynthesis, glutamate => ornithine (module M00028, complete in this genome):
1) L-Glutamate <=> N-Acetyl-L-glutamate. Acetyl-CoA + L-Glutamate <=> CoA + N-Acetyl-L-glutamate (R00259, EC 2.3.1.1). Catalysed by glutamate N-acetyltransferase / amino-acid N-acetyltransferase: argJ (PAB09_06515); N-acetylglutamate synthase: PAB09_11350.
2) N-Acetyl-L-glutamate <=> N-Acetyl-L-glutamate 5-phosphate. ATP + N-Acetyl-L-glutamate <=> ADP + N-Acetyl-L-glutamate 5-phosphate (R02649, EC 2.7.2.8). Catalysed by acetylglutamate kinase: argB (PAB09_06520).
3) N-Acetyl-L-glutamate 5-phosphate <=> N-Acetyl-L-glutamate 5-semialdehyde. N-Acetyl-L-glutamate 5-semialdehyde + Orthophosphate + NADP+ <=> N-Acetyl-L-glutamate 5-phosphate + NADPH + H+ (R03443, EC 1.2.1.38). Catalysed by N-acetyl-gamma-glutamyl-phosphate reductase: argC (PAB09_06510).
4) N-Acetyl-L-glutamate 5-semialdehyde <=> N-Acetylornithine. N-Acetylornithine + 2-Oxoglutarate <=> N-Acetyl-L-glutamate 5-semialdehyde + L-Glutamate (R02283, EC 2.6.1.11). Catalysed by acetylornithine/N-succinyldiaminopimelate aminotransferase: PAB09_06525.
5) N-Acetylornithine <=> L-Ornithine. N-Acetylornithine + L-Glutamate <=> L-Ornithine + N-Acetyl-L-glutamate (R02282, EC 2.3.1.35). Catalysed by glutamate N-acetyltransferase / amino-acid N-acetyltransferase: argJ.

Guanine ribonucleotide biosynthesis, IMP => GDP,GTP (module M00050, complete in this genome):
1) IMP <=> Xanthosine 5'-phosphate. IMP + NAD+ + H2O <=> Xanthosine 5'-phosphate + NADH + H+ (R01130, EC 1.1.1.205). Catalysed by IMP dehydrogenase: guaB (PAB09_02695), PAB09_02700.
2) Xanthosine 5'-phosphate <=> GMP. ATP + Xanthosine 5'-phosphate + Ammonia <=> AMP + Diphosphate + GMP (R01230, EC 6.3.5.2). Catalysed by GMP synthase (glutamine-hydrolysing): guaA (PAB09_02720), PAB09_07200. Alternatively: ATP + Xanthosine 5'-phosphate + L-Glutamine + H2O <=> AMP + Diphosphate + GMP + L-Glutamate (R01231, EC 6.3.5.2). Catalysed by GMP synthase (glutamine-hydrolysing): guaA, PAB09_07200.
3) GMP <=> GDP. ATP + GMP <=> ADP + GDP (R00332, EC 2.7.4.8). Catalysed by guanylate kinase: gmk (PAB09_07455).
4) GDP <=> GTP. ATP + GDP <=> ADP + GTP (R00330, EC 2.7.4.6). Catalysed by nucleoside-diphosphate kinase: ndk.

Pyrimidine ribonucleotide biosynthesis, UMP => UDP/UTP,CDP/CTP (module M00052, complete in this genome):
1) UMP <=> UDP. ATP + UMP <=> ADP + UDP (R00158, EC 2.7.4.22). Catalysed by uridylate kinase: pyrH (PAB09_08360).
2) UDP <=> UTP. ATP + UDP <=> ADP + UTP (R00156, EC 2.7.4.6). Catalysed by nucleoside-diphosphate kinase: ndk.
3) UTP <=> CTP. ATP + UTP + Ammonia <=> ADP + Orthophosphate + CTP (R00571, EC 6.3.4.2). Catalysed by CTP synthase: PAB09_06620. Alternatively: ATP + UTP + L-Glutamine + H2O <=> ADP + Orthophosphate + CTP + L-Glutamate (R00573, EC 6.3.4.2). Catalysed by CTP synthase: PAB09_06620.
4) CTP <=> CDP. ATP + CDP <=> ADP + CTP (R00570, EC 2.7.4.6). Catalysed by nucleoside-diphosphate kinase: ndk.

Pentose phosphate pathway, oxidative phase, glucose-6P => ribulose-5P (module M00006, complete in this genome):
1) beta-D-Glucose 6-phosphate <=> D-Glucono-1,5-lactone 6-phosphate. beta-D-Glucose 6-phosphate + NADP+ <=> D-Glucono-1,5-lactone 6-phosphate + NADPH + H+ (R02736, EC 1.1.1.363, 1.1.1.49). Catalysed by glucose-6-phosphate 1-dehydrogenase: zwf (PAB09_07330). Alternatively: beta-D-Glucose 6-phosphate + NAD+ <=> D-Glucono-1,5-lactone 6-phosphate + NADH + H+ (R10907, EC 1.1.1.363). Catalysed by glucose-6-phosphate 1-dehydrogenase: zwf.
2) D-Glucono-1,5-lactone 6-phosphate <=> 6-Phospho-D-gluconate. D-Glucono-1,5-lactone 6-phosphate + H2O <=> 6-Phospho-D-gluconate (R02035, EC 3.1.1.31). Catalysed by 6-phosphogluconolactonase: pgl (PAB09_07340).
3) 6-Phospho-D-gluconate <=> D-Ribulose 5-phosphate. 6-Phospho-D-gluconate + NADP+ <=> D-Ribulose 5-phosphate + CO2 + NADPH + H+ (R01528, EC 1.1.1.44). Catalysed by 6-phosphogluconate dehydrogenase: gndA (PAB09_06805). Alternatively: 6-Phospho-D-gluconate + NAD+ <=> D-Ribulose 5-phosphate + CO2 + NADH + H+ (R10221, EC 1.1.1.343). Catalysed by 6-phosphogluconate dehydrogenase: gndA.

NAD biosynthesis, aspartate => quinolinate => NAD (module M00115, complete in this genome):
1) L-Aspartate <=> Iminoaspartate. L-Aspartate + Oxygen <=> Iminoaspartate + Hydrogen peroxide (R00481, EC 1.4.3.16). Catalysed by L-aspartate oxidase: PAB09_06205.
2) Iminoaspartate <=> Quinolinate. Quinolinate + 2 H2O + Orthophosphate <=> Iminoaspartate + Glycerone phosphate (R04292, EC 2.5.1.72). Catalysed by quinolinate synthase: nadA (PAB09_06200).
3) Quinolinate <=> Nicotinate D-ribonucleotide. Nicotinate D-ribonucleotide + Diphosphate + CO2 <=> Quinolinate + 5-Phospho-alpha-D-ribose 1-diphosphate (R03348, EC 2.4.2.19). Catalysed by nicotinate-nucleotide pyrophosphorylase (carboxylating): nadC (PAB09_06210).
4) Nicotinate D-ribonucleotide <=> Deamino-NAD+. ATP + Nicotinate D-ribonucleotide <=> Diphosphate + Deamino-NAD+ (R03005, EC 2.7.7.18). Catalysed by nicotinate-nucleotide adenylyltransferase: nadD (PAB09_09835).
5) Deamino-NAD+ <=> NAD+. ATP + Deamino-NAD+ + Ammonia <=> AMP + Diphosphate + NAD+ (R00189, EC 6.3.1.5). Catalysed by NAD+ synthase: nadE (PAB09_10450).

Pentose phosphate pathway, non-oxidative phase, fructose-6P => ribose-5P (module M00007, complete in this genome):
1) D-Fructose 6-phosphate + D-Glyceraldehyde 3-phosphate <=> D-Erythrose 4-phosphate + D-Xylulose 5-phosphate (R01067, EC 2.2.1.1). Catalysed by transketolase: tkt (PAB09_07320).
2) D-Erythrose 4-phosphate + D-Fructose 6-phosphate <=> Sedoheptulose 7-phosphate + D-Glyceraldehyde 3-phosphate. Sedoheptulose 7-phosphate + D-Glyceraldehyde 3-phosphate <=> D-Erythrose 4-phosphate + D-Fructose 6-phosphate (R08575, EC 2.2.1.2). Catalysed by transaldolase: tal (PAB09_07325).
3) Sedoheptulose 7-phosphate + D-Glyceraldehyde 3-phosphate <=> D-Ribose 5-phosphate + D-Xylulose 5-phosphate (R01641, EC 2.2.1.1). Catalysed by transketolase: tkt.
4) D-Xylulose 5-phosphate <=> D-Ribulose 5-phosphate. D-Ribulose 5-phosphate <=> D-Xylulose 5-phosphate (R01529, EC 5.1.3.1). Catalysed by ribulose-phosphate 3-epimerase: rpe (PAB09_07415).
5) D-Ribulose 5-phosphate <=> D-Ribose 5-phosphate. D-Ribose 5-phosphate <=> D-Ribulose 5-phosphate (R01056, EC 5.3.1.6). Catalysed by ribose 5-phosphate isomerase B: PAB09_09985.

Coenzyme A biosynthesis, pantothenate => CoA (module M00120, complete in this genome):
1) Pantothenate <=> D-4'-Phosphopantothenate. ATP + Pantothenate <=> ADP + D-4'-Phosphopantothenate (R03018, EC 2.7.1.33). Catalysed by type I pantothenate kinase: coaA (PAB09_04910).
2) D-4'-Phosphopantothenate <=> (R)-4'-Phosphopantothenoyl-L-cysteine. CTP + D-4'-Phosphopantothenate + L-Cysteine <=> CMP + Diphosphate + (R)-4'-Phosphopantothenoyl-L-cysteine (R04231, EC 6.3.2.5). Catalysed by phosphopantothenoylcysteine decarboxylase / phosphopantothenate---cysteine ligase: coaBC (PAB09_07445).
3) (R)-4'-Phosphopantothenoyl-L-cysteine <=> Pantetheine 4'-phosphate. (R)-4'-Phosphopantothenoyl-L-cysteine <=> Pantetheine 4'-phosphate + CO2 (R03269, EC 4.1.1.36). Catalysed by phosphopantothenoylcysteine decarboxylase / phosphopantothenate---cysteine ligase: coaBC.
4) Pantetheine 4'-phosphate <=> Dephospho-CoA. ATP + Pantetheine 4'-phosphate <=> Diphosphate + Dephospho-CoA (R03035, EC 2.7.7.3). Catalysed by pantetheine-phosphate adenylyltransferase: coaD (PAB09_06305).
5) Dephospho-CoA <=> CoA. ATP + Dephospho-CoA <=> ADP + CoA (R00130, EC 2.7.1.24). Catalysed by dephospho-CoA kinase: coaE (PAB09_06405).

Biotin biosynthesis, pimeloyl-ACP/CoA => biotin (module M00123, complete in this genome):
1) Pimeloyl-[acyl-carrier protein] <=> 8-Amino-7-oxononanoate. Pimeloyl-[acyl-carrier protein] + L-Alanine <=> 8-Amino-7-oxononanoate + Acyl-carrier protein + CO2 (R10124, EC 2.3.1.47). Catalysed by 8-amino-7-oxononanoate synthase: PAB09_06065.
2) New starting compound: Pimeloyl-CoA <=> 8-Amino-7-oxononanoate. Pimeloyl-CoA + L-Alanine <=> 8-Amino-7-oxononanoate + CoA + CO2 (R03210, EC 2.3.1.47). Catalysed by 8-amino-7-oxononanoate synthase: PAB09_06065.
3) 8-Amino-7-oxononanoate <=> 7,8-Diaminononanoate. S-Adenosyl-L-methionine + 8-Amino-7-oxononanoate <=> S-Adenosyl-4-methylthio-2-oxobutanoate + 7,8-Diaminononanoate (R03231, EC 2.6.1.62). Catalysed by adenosylmethionine---8-amino-7-oxononanoate aminotransferase: PAB09_06660.
4) 7,8-Diaminononanoate <=> Dethiobiotin. ATP + 7,8-Diaminononanoate + CO2 <=> ADP + Orthophosphate + Dethiobiotin (R03182, EC 6.3.3.3). Catalysed by dethiobiotin synthetase: PAB09_06650, bioD (PAB09_06665).
5) Dethiobiotin <=> Biotin. Dethiobiotin + Sulfur donor + 2 S-Adenosyl-L-methionine + 2 e- + 2 H+ <=> Biotin + 2 L-Methionine + 2 5'-Deoxyadenosine (R01078, EC 2.8.1.6). Catalysed by biotin synthase: bioB (PAB09_00525).

Galactofuranan biosynthesis, decaprenyl phosphate + UDP-GlcNAc (+ dTDP-Rha/UDP-Galf) => GL-5 (module M00888, complete in this genome):
1) Decaprenol phosphate + UDP-N-acetyl-D-glucosamine <=> GlcNAc-pyrophosphoryldecaprenol. UDP-N-acetyl-D-glucosamine + Decaprenol phosphate <=> UMP + GlcNAc-pyrophosphoryldecaprenol (R12075, EC 2.7.8.35). Catalysed by UDP-GlcNAc:undecaprenyl-phosphate/decaprenyl-phosphate GlcNAc-1-phosphate transferase: PAB09_05745.
2) GlcNAc-pyrophosphoryldecaprenol + dTDP-L-rhamnose <=> Rhamnosyl-N-acetyl-glucosaminyl-decaprenyl diphosphate. dTDP-L-rhamnose + GlcNAc-pyrophosphoryldecaprenol <=> dTDP + Rhamnosyl-N-acetyl-glucosaminyl-decaprenyl diphosphate (R12077, EC 2.4.1.289). Catalysed by N-acetylglucosaminyl-diphospho-decaprenol L-rhamnosyltransferase: PAB09_03100.
3) Rhamnosyl-N-acetyl-glucosaminyl-decaprenyl diphosphate + UDP-alpha-D-galactofuranose <=> Glycolipid 3. UDP-alpha-D-galactofuranose + Rhamnosyl-N-acetyl-glucosaminyl-decaprenyl diphosphate <=> UDP + Glycolipid 3 (R12078, EC 2.4.1.287). Catalysed by rhamnopyranosyl-N-acetylglucosaminyl-diphospho-decaprenol beta-1,3/1,4-galactofuranosyltransferase: PAB09_00860.
4) Glycolipid 3 <=> Glycolipid 4. UDP-alpha-D-galactofuranose + Glycolipid 3 <=> UDP + Glycolipid 4 (R12079, EC 2.4.1.287). Catalysed by rhamnopyranosyl-N-acetylglucosaminyl-diphospho-decaprenol beta-1,3/1,4-galactofuranosyltransferase: PAB09_00860.
5) Glycolipid 4 <=> Glycolipid 5. UDP-alpha-D-galactofuranose + Glycolipid 4 <=> UDP + Glycolipid 5 (R12080, EC 2.4.1.288). Catalysed by galactofuranosylgalactofuranosylrhamnosyl-N-acetylglucosaminyl-diphospho-decaprenol beta-1,5/1,6-galactofuranosyltransferase: PAB09_12170.

Adenine ribonucleotide biosynthesis, IMP => ADP,ATP (module M00049, complete in this genome):
1) IMP <=> N6-(1,2-Dicarboxyethyl)-AMP. GTP + IMP + L-Aspartate <=> GDP + Orthophosphate + N6-(1,2-Dicarboxyethyl)-AMP (R01135, EC 6.3.4.4). Catalysed by adenylosuccinate synthase: PAB09_11470.
2) N6-(1,2-Dicarboxyethyl)-AMP <=> AMP. N6-(1,2-Dicarboxyethyl)-AMP <=> Fumarate + AMP (R01083, EC 4.3.2.2). Catalysed by adenylosuccinate lyase: purB.
3) AMP <=> ADP. ATP + AMP <=> 2 ADP (R00127, EC 2.7.4.3). Catalysed by adenylate kinase: PAB09_02470.
4) ADP <=> ATP. ATP + NDP <=> ADP + Nucleoside triphosphate (R00331, EC 2.7.4.6). Catalysed by nucleoside-diphosphate kinase: ndk.

C1-unit interconversion, prokaryotes (module M00140, complete in this genome):
1) Tetrahydrofolate <=> 5,10-Methylenetetrahydrofolate. 5,10-Methylenetetrahydrofolate + Glycine + H2O <=> Tetrahydrofolate + L-Serine (R00945, EC 2.1.2.1). Catalysed by glycine hydroxymethyltransferase: PAB09_04915.
2) 5,10-Methylenetetrahydrofolate <=> 5,10-Methenyltetrahydrofolate. 5,10-Methylenetetrahydrofolate + NADP+ <=> 5,10-Methenyltetrahydrofolate + NADPH (R01220, EC 1.5.1.5). Catalysed by methylenetetrahydrofolate dehydrogenase (NADP+) / methenyltetrahydrofolate cyclohydrolase: PAB09_02870.
3) 5,10-Methenyltetrahydrofolate <=> 10-Formyltetrahydrofolate. 5,10-Methenyltetrahydrofolate + H2O <=> 10-Formyltetrahydrofolate + H+ (R01655, EC 3.5.4.9). Catalysed by methylenetetrahydrofolate dehydrogenase (NADP+) / methenyltetrahydrofolate cyclohydrolase: PAB09_02870.
4) 10-Formyltetrahydrofolate <=> Tetrahydrofolate. Tetrahydrofolate + Formate + ATP <=> ADP + Orthophosphate + 10-Formyltetrahydrofolate (R00943, EC 6.3.4.3). Catalysed by formate--tetrahydrofolate ligase: PAB09_07015.

UDP-Glc biosynthesis, Glc => UDP-Glc (module M00549, complete in this genome):
1) alpha-D-Glucose <=> alpha-D-Glucose 6-phosphate. ATP + alpha-D-Glucose <=> ADP + alpha-D-Glucose 6-phosphate (R01786, EC 2.7.1.2). Catalysed by glucokinase: PAB09_03295, PAB09_08970. Alternatively: Polyphosphate + alpha-D-Glucose <=> Polyphosphate + alpha-D-Glucose 6-phosphate (R02189, EC 2.7.1.63). Catalysed by polyphosphate glucokinase: PAB09_07880.
2) alpha-D-Glucose 6-phosphate <=> D-Glucose 1-phosphate. D-Glucose 1-phosphate <=> alpha-D-Glucose 6-phosphate (R00959, EC 5.4.2.2). Catalysed by phosphoglucomutase: pgm (PAB09_10480).
3) D-Glucose 1-phosphate <=> UDP-glucose. UTP + D-Glucose 1-phosphate <=> Diphosphate + UDP-glucose (R00289, EC 2.7.7.9). Catalysed by UTP--glucose-1-phosphate uridylyltransferase: PAB09_04490.

Glycine cleavage system (module M00621, complete in this genome):
1) Glycine + Lipoylprotein <=> [Protein]-S8-aminomethyldihydrolipoyllysine + CO2 (R03425, EC 1.4.4.2). Catalysed by glycine cleavage system P protein (glycine dehydrogenase): gcvP (PAB09_09070).
2) [Protein]-S8-aminomethyldihydrolipoyllysine + Tetrahydrofolate <=> Dihydrolipoylprotein + 5,10-Methylenetetrahydrofolate + Ammonia (R04125, EC 2.1.2.10). Catalysed by glycine cleavage system T protein (aminomethyltransferase): gcvT (PAB09_09075).
3) Dihydrolipoylprotein <=> Lipoylprotein. Dihydrolipoylprotein + NAD+ <=> Lipoylprotein + NADH + H+ (R03815, EC 1.8.1.4). Catalysed by dihydrolipoyl dehydrogenase: lpdA.
4) From the substrate of step 2: Glycine + Tetrahydrofolate <=> Ammonia + 5,10-Methylenetetrahydrofolate. Glycine + Tetrahydrofolate + NAD+ <=> 5,10-Methylenetetrahydrofolate + Ammonia + CO2 + NADH + H+ (R01221, EC 1.4.1.27). Catalysed by glycine cleavage system P protein (glycine dehydrogenase): gcvP; dihydrolipoyl dehydrogenase: lpdA; glycine cleavage system T protein (aminomethyltransferase): gcvT; glycine cleavage system H protein: gcvH (PAB09_09080).

Galactose degradation, Leloir pathway, galactose => alpha-D-glucose-1P (module M00632, complete in this genome):
1) D-Galactose <=> alpha-D-Galactose (R10619, EC 5.1.3.3). Catalysed by aldose 1-epimerase: PAB09_05525.
2) alpha-D-Galactose <=> alpha-D-Galactose 1-phosphate. ATP + alpha-D-Galactose <=> ADP + alpha-D-Galactose 1-phosphate (R01092, EC 2.7.1.6). Catalysed by galactokinase: galK (PAB09_05545), PAB09_09210.
3) alpha-D-Galactose 1-phosphate + UDP-glucose <=> UDP-alpha-D-galactose + D-Glucose 1-phosphate. UDP-glucose + alpha-D-Galactose 1-phosphate <=> D-Glucose 1-phosphate + UDP-alpha-D-galactose (R00955, EC 2.7.7.12). Catalysed by UDPglucose--hexose-1-phosphate uridylyltransferase: galT (PAB09_05540).
4) UDP-alpha-D-galactose <=> UDP-glucose. UDP-glucose <=> UDP-alpha-D-galactose (R00291, EC 5.1.3.2). Catalysed by UDP-glucose 4-epimerase: galE (PAB09_07930), PAB09_09580.

Leucine biosynthesis, 2-oxoisovalerate => 2-oxoisocaproate (module M00432, complete in this genome):
1) 3-Methyl-2-oxobutanoic acid + Acetyl-CoA <=> alpha-Isopropylmalate. alpha-Isopropylmalate + CoA <=> Acetyl-CoA + 3-Methyl-2-oxobutanoic acid + H2O (R01213, EC 2.3.3.13). Catalysed by 2-isopropylmalate synthase: leuA (PAB09_12335).
2) alpha-Isopropylmalate => (2R,3S)-3-Isopropylmalate. alpha-Isopropylmalate <=> 2-Isopropylmaleate + H2O (R03968, EC 4.2.1.33). Catalysed by 3-isopropylmalate/(R)-2-methylmalate dehydratase large subunit: leuC (PAB09_06235); 3-isopropylmalate/(R)-2-methylmalate dehydratase small subunit: leuD (PAB09_06240). Then: (2R,3S)-3-Isopropylmalate <=> 2-Isopropylmaleate + H2O (R04001, EC 4.2.1.33). Catalysed by 3-isopropylmalate/(R)-2-methylmalate dehydratase large subunit: leuC; 3-isopropylmalate/(R)-2-methylmalate dehydratase small subunit: leuD.
3) (2R,3S)-3-Isopropylmalate <=> 4-Methyl-2-oxopentanoate. (2R,3S)-3-Isopropylmalate + NAD+ <=> (2S)-2-Isopropyl-3-oxosuccinate + NADH + H+ (R04426, EC 1.1.1.85). Catalysed by 3-isopropylmalate dehydrogenase: PAB09_06070. Then: 4-Methyl-2-oxopentanoate + CO2 <=> (2S)-2-Isopropyl-3-oxosuccinate (R01652). Non-enzymatic.

dTDP-L-Rha biosynthesis, Glc-1P => dTDP-L-Rha (module M00793, complete in this genome):
1) D-Glucose 1-phosphate <=> dTDP-glucose. dTTP + D-Glucose 1-phosphate <=> Diphosphate + dTDP-glucose (R02328, EC 2.7.7.24). Catalysed by glucose-1-phosphate thymidylyltransferase: rfbA (PAB09_01620).
2) dTDP-glucose <=> dTDP-4-oxo-6-deoxy-D-glucose. dTDP-glucose <=> dTDP-4-oxo-6-deoxy-D-glucose + H2O (R06513, EC 4.2.1.46). Catalysed by dTDP-glucose 4,6-dehydratase: rfbB (PAB09_01630).
3) dTDP-4-oxo-6-deoxy-D-glucose <=> dTDP-4-dehydro-beta-L-rhamnose (R06514, EC 5.1.3.13). Catalysed by dTDP-4-dehydrorhamnose 3,5-epimerase/reductase: PAB09_01625.
4) dTDP-4-dehydro-beta-L-rhamnose <=> dTDP-L-rhamnose. dTDP-L-rhamnose + NADP+ <=> dTDP-4-dehydro-beta-L-rhamnose + NADPH + H+ (R02777, EC 1.1.1.133). Catalysed by dTDP-4-dehydrorhamnose 3,5-epimerase/reductase: PAB09_01625.
